One subsystem of AGORA 1.03 Clostridium hathewayi DSM 13479, a genome-scale metabolic model of Clostridium hathewayi DSM 13479: 5 reactions and 5 genes.

- H2O + 1D-myo-inositol 1-phosphate(2-) -> myo-inositol + phosphate in the cytosol. Myo-Inositol 1-Phosphatase (EC 3.1.3.25), encoded by g.26553.CDS.3757 or g.26553.CDS.3369.
- myo-inositol + NAD+ -> 2-Inosose + H+ + NADH in the cytosol. inositol 2 dehydrogenase (EC 1.1.1.18), encoded by g.26553.CDS.3958 or g.26553.CDS.3774.
- 2-Inosose -> D-2,3-Diketo 4-deoxy-epi-inositol + H2O in the cytosol. 2-Inosose dehydratase (EC 4.2.1.44), encoded by g.26553.CDS.302.
- H2O + 1D-myo-inositol 3-phosphate(2-) -> myo-inositol + phosphate in the cytosol. Myo-Inositol 3-Phosphatase (EC 3.1.3.25), encoded by g.26553.CDS.3757 or g.26553.CDS.3369.
- H2O + 1D-myo-inositol 4-phosphate(2-) -> myo-inositol + phosphate in the cytosol. Myo-Inositol 4-Phosphatase (EC 3.1.3.25), encoded by g.26553.CDS.3757 or g.26553.CDS.3369.

Subsystem: Inositol phosphate metabolism